One subsystem of 895_or_mb1_mdr_rdr_dp_mb2_lib_bz_fix (JorgeAEP/JorgeEspejel_MasterThesis), a genome-scale metabolic model of an organism or community that the file does not name: 4 reactions and 1 gene.
The model file names no subsystems; reactions are grouped by the subsystem or pathway that their identifiers have in BiGG, VMH, KEGG or MetaCyc, so a group may be only a fragment of its pathway.

reaction | equation | compartment | EC | gene rule | PMID
AACT | Acetyl-CoA + 2-Oxoglutarate + H2O + 2 H+ <=> CoA + 2 Hydroxybutane 1 2 4 tricarboxylate C7H7O7 | cytosol | - | - | -
HCITI | 2 Hydroxybutane 1 2 4 tricarboxylate C7H7O7 <=> Homoisocitrate C7H7O7 | cytosol | - | - | -
HICITD | Homoisocitrate C7H7O7 + NAD+ <=> 2 Oxoadipate + CO2 + 3 H+ + NADH | cytosol | - | - | -
Dihydrodipicolinate reductase (NADH) reversible | 2,3-Dihydrodipicolinate + H+ + NADH => NAD+ + 2,3,4,5-Tetrahydrodipicolinate | cytosol | 1.3.1.26 | OKGECE_02826 | -

Subsystem: Lysine biosynthesis